Path2Models BMID000000140830: Tyrosine metabolism
Organism: Ferroglobus placidus (strain DSM 10642 / AEDII12DO)
7 reactions and 5 genes.
The model assigns no subsystems; reactions are grouped by the KEGG pathway of their KEGG reaction, so a group may be only a fragment of its pathway. Arrows are two-way because the pipeline did not curate directions.

1. 3,4-Dihydroxy-L-phenylalanine carboxy-lyase (MNXR159_i), EC 4.1.1.25, 4.1.1.28
   H(+) + L-dopa zwitterion <=> CO(2) + dopamine  (intracellular)
   Genes: mfnA [Ferp_1624]
   KEGG R02080

2. L-tyrosine carboxy-lyase (tyramine-forming) (MNXR5171_i), EC 4.1.1.25, 4.1.1.28
   H(+) + L-tyrosine zwitterion <=> CO(2) + tyramine  (intracellular)
   Genes: mfnA [Ferp_1624]
   KEGG R00736

3. 4-hydroxyphenylacetate,NADH:oxygen oxidoreductase (3-hydroxylating) (MNXR10295_i), EC 1.14.14.9
   H2O + (3,4-dihydroxyphenyl)acetate + NAD(+) <=> H(+) + NADH(2-) + dioxygen + 4-hydroxyphenylacetate  (intracellular)
   Genes: FERP_RS04550 [Ferp_0911]
   KEGG R02698

4. 3-Hydroxyphenylacetate,NADH:oxygen oxidoreductase (3-hydroxylating) (MNXR15304_i), EC 1.14.14.9
   H2O + (3,4-dihydroxyphenyl)acetate + NAD(+) <=> H(+) + NADH(2-) + 3-hydroxyphenylacetate + dioxygen  (intracellular)
   Genes: FERP_RS04550 [Ferp_0911]
   KEGG R03299

5. L-Tyrosine:oxygen oxidoreductase (deaminating) (MNXR14134_i), EC 1.4.3.2
   H(+) + H2O + dioxygen + L-tyrosine zwitterion <=> H(+) + NH4(+) + 3-(4-hydroxyphenyl)pyruvate + hydrogen peroxide  (intracellular)
   Genes: FERP_RS05975 [Ferp_1199] or hisC [Ferp_1628] or hisC [Ferp_1669] or FERP_RS12225 [Ferp_2446]
   KEGG R00729

6. L-tyrosine:2-oxoglutarate aminotransferase (MNXR32524_i), EC 2.6.1.1, 2.6.1.5, 2.6.1.57, 2.6.1.9
   2-oxoglutarate + L-tyrosine zwitterion <=> 3-(4-hydroxyphenyl)pyruvate + L-glutamate  (intracellular)
   Genes: FERP_RS05975 [Ferp_1199] or FERP_RS12225 [Ferp_2446] or hisC [Ferp_1628] or hisC [Ferp_1669]
   KEGG R00734

7. L-tyrosine:pyruvate aminotransferase (MNXR18726_i), EC 2.6.1.58
   pyruvate + L-tyrosine zwitterion <=> 3-(4-hydroxyphenyl)pyruvate + L-alanine zwitterion  (intracellular)
   Genes: FERP_RS05975 [Ferp_1199] or hisC [Ferp_1628] or hisC [Ferp_1669] or FERP_RS12225 [Ferp_2446]
   KEGG R09254

Genes: mfnA, FERP_RS04550, FERP_RS05975, FERP_RS12225, hisC